Pathway: Metabolic pathways - Bactrocera oleae (olive fruit fly) (part 2 of 9)
KEGG pathway bod01100
Organism: Bactrocera oleae (olive fruit fly) (Eukaryotes > Animals > Insects > Diptera)
Genes are placed on KEGG's reference pathway by orthology. The organism may not use every step.

## De novo purine biosynthesis, PRPP + glutamine => IMP (module M00048, complete in this genome)
(3) 5'-Phosphoribosylglycinamide <=> 5'-Phosphoribosyl-N-formylglycinamide. 10-Formyltetrahydrofolate + 5'-Phosphoribosylglycinamide <=> Tetrahydrofolate + 5'-Phosphoribosyl-N-formylglycinamide (R04325, EC 2.1.2.2). Catalysed by phosphoribosylamine--glycine ligase / phosphoribosylglycinamide formyltransferase / phosphoribosylformylglycinamidine cyclo-ligase: Gart.
(4) 5'-Phosphoribosyl-N-formylglycinamide <=> 2-(Formamido)-N1-(5'-phosphoribosyl)acetamidine. ATP + 5'-Phosphoribosyl-N-formylglycinamide + L-Glutamine + H2O <=> ADP + Orthophosphate + 2-(Formamido)-N1-(5'-phosphoribosyl)acetamidine + L-Glutamate (R04463, EC 6.3.5.3). Catalysed by phosphoribosylformylglycinamidine synthase: Pfas (106622020).
(5) 2-(Formamido)-N1-(5'-phosphoribosyl)acetamidine <=> Aminoimidazole ribotide. ATP + 2-(Formamido)-N1-(5'-phosphoribosyl)acetamidine <=> ADP + Orthophosphate + Aminoimidazole ribotide (R04208, EC 6.3.3.1). Catalysed by phosphoribosylamine--glycine ligase / phosphoribosylglycinamide formyltransferase / phosphoribosylformylglycinamidine cyclo-ligase: Gart.
(6) Aminoimidazole ribotide <=> 5-Carboxyamino-1-(5-phospho-D-ribosyl)imidazole. Reaction R07404. No gene is listed for this step.
(7) 5-Carboxyamino-1-(5-phospho-D-ribosyl)imidazole <=> 1-(5-Phospho-D-ribosyl)-5-amino-4-imidazolecarboxylate. Reaction R07405. No gene is listed for this step.
  Alternative to steps 6-7: Aminoimidazole ribotide <=> 1-(5-Phospho-D-ribosyl)-5-amino-4-imidazolecarboxylate. 1-(5-Phospho-D-ribosyl)-5-amino-4-imidazolecarboxylate <=> Aminoimidazole ribotide + CO2 (R04209, EC 4.1.1.21). Catalysed by phosphoribosylaminoimidazole carboxylase / phosphoribosylaminoimidazole-succinocarboxamide synthase: Paics (106625714).
(8) 1-(5-Phospho-D-ribosyl)-5-amino-4-imidazolecarboxylate <=> 1-(5'-Phosphoribosyl)-5-amino-4-(N-succinocarboxamide)-imidazole. ATP + 1-(5-Phospho-D-ribosyl)-5-amino-4-imidazolecarboxylate + L-Aspartate <=> ADP + Orthophosphate + 1-(5'-Phosphoribosyl)-5-amino-4-(N-succinocarboxamide)-imidazole (R04591, EC 6.3.2.6). Catalysed by phosphoribosylaminoimidazole carboxylase / phosphoribosylaminoimidazole-succinocarboxamide synthase: Paics.
(9) 1-(5'-Phosphoribosyl)-5-amino-4-(N-succinocarboxamide)-imidazole <=> 1-(5'-Phosphoribosyl)-5-amino-4-imidazolecarboxamide. 1-(5'-Phosphoribosyl)-5-amino-4-(N-succinocarboxamide)-imidazole <=> Fumarate + 1-(5'-Phosphoribosyl)-5-amino-4-imidazolecarboxamide (R04559, EC 4.3.2.2). Catalysed by adenylosuccinate lyase: Adsl (106622245).
(10) 1-(5'-Phosphoribosyl)-5-amino-4-imidazolecarboxamide <=> 1-(5'-Phosphoribosyl)-5-formamido-4-imidazolecarboxamide. 10-Formyltetrahydrofolate + 1-(5'-Phosphoribosyl)-5-amino-4-imidazolecarboxamide <=> Tetrahydrofolate + 1-(5'-Phosphoribosyl)-5-formamido-4-imidazolecarboxamide (R04560, EC 2.1.2.3). Catalysed by phosphoribosylaminoimidazolecarboxamide formyltransferase / IMP cyclohydrolase: 106623388.
(11) 1-(5'-Phosphoribosyl)-5-formamido-4-imidazolecarboxamide <=> IMP. IMP + H2O <=> 1-(5'-Phosphoribosyl)-5-formamido-4-imidazolecarboxamide (R01127, EC 3.5.4.10). Catalysed by phosphoribosylaminoimidazolecarboxamide formyltransferase / IMP cyclohydrolase: 106623388.

## Methionine salvage pathway (module M00034, complete in this genome)
(1) L-Methionine <=> S-Adenosyl-L-methionine. Orthophosphate + Diphosphate + S-Adenosyl-L-methionine <=> ATP + L-Methionine + H2O (R00177, EC 2.5.1.6). Catalysed by S-adenosylmethionine synthetase: Sam-S (106627589).
(2) S-Adenosyl-L-methionine <=> S-Adenosylmethioninamine. S-Adenosyl-L-methionine + H+ <=> S-Adenosylmethioninamine + CO2 (R00178, EC 4.1.1.50). Catalysed by S-adenosylmethionine decarboxylase: SamDC (106627193).
(3) S-Adenosylmethioninamine <=> 5'-Methylthioadenosine. S-Adenosylmethioninamine + Putrescine <=> 5'-Methylthioadenosine + Spermidine (R01920, EC 2.5.1.16). Catalysed by spermidine synthase: SpdS (106622370).
(4) 5'-Methylthioadenosine <=> 5-Methylthio-D-ribose. Reaction R01401. No gene is listed for this step.
(5) 5-Methylthio-D-ribose <=> S-Methyl-5-thio-D-ribose 1-phosphate. Reaction R04143. No gene is listed for this step.
  Alternative to steps 4-5: 5'-Methylthioadenosine <=> S-Methyl-5-thio-D-ribose 1-phosphate. 5'-Methylthioadenosine + Orthophosphate <=> Adenine + S-Methyl-5-thio-D-ribose 1-phosphate (R01402, EC 2.4.2.28). Catalysed by 5'-methylthioadenosine phosphorylase: 106614765.
(6) S-Methyl-5-thio-D-ribose 1-phosphate <=> S-Methyl-5-thio-D-ribulose 1-phosphate (R04420, EC 5.3.1.23). Catalysed by methylthioribose-1-phosphate isomerase: 106623026.
(7) S-Methyl-5-thio-D-ribulose 1-phosphate <=> 2,3-Diketo-5-methylthiopentyl-1-phosphate. S-Methyl-5-thio-D-ribulose 1-phosphate <=> 2,3-Diketo-5-methylthiopentyl-1-phosphate + H2O (R07392, EC 4.2.1.109). Catalysed by methylthioribulose-1-phosphate dehydratase: 138855639.
(8) 2,3-Diketo-5-methylthiopentyl-1-phosphate <=> 2-Hydroxy-3-keto-5-methylthiopentenyl-1-phosphate. Reaction R07393. No gene is listed for this step.
(9) 2-Hydroxy-3-keto-5-methylthiopentenyl-1-phosphate <=> 1,2-Dihydroxy-5-(methylthio)pent-1-en-3-one. Reaction R07394. No gene is listed for this step.
  Alternative to steps 8-9: 2,3-Diketo-5-methylthiopentyl-1-phosphate <=> 1,2-Dihydroxy-5-(methylthio)pent-1-en-3-one. 2,3-Diketo-5-methylthiopentyl-1-phosphate + H2O <=> 1,2-Dihydroxy-5-(methylthio)pent-1-en-3-one + Orthophosphate (R07395, EC 3.1.3.77). Catalysed by enolase-phosphatase E1: Enoph (106618251).
(10) 1,2-Dihydroxy-5-(methylthio)pent-1-en-3-one <=> 4-Methylthio-2-oxobutanoic acid. 1,2-Dihydroxy-5-(methylthio)pent-1-en-3-one + Oxygen <=> 4-Methylthio-2-oxobutanoic acid + Formate (R07364, EC 1.13.11.54). Catalysed by 1,2-dihydroxy-3-keto-5-methylthiopentene dioxygenase: Adi1 (106621149).
(11) 4-Methylthio-2-oxobutanoic acid <=> L-Methionine. 4-Methylthio-2-oxobutanoic acid + L-Glutamate <=> L-Methionine + 2-Oxoglutarate (R07396, EC 2.6.1.5). Catalysed by tyrosine aminotransferase: Tat (118679740).

## Leucine degradation, leucine => acetoacetate + acetyl-CoA (module M00036, complete in this genome)
(1) L-Leucine <=> 4-Methyl-2-oxopentanoate. L-Leucine + 2-Oxoglutarate <=> 4-Methyl-2-oxopentanoate + L-Glutamate (R01090, EC 2.6.1.42). Catalysed by branched-chain amino acid aminotransferase: Bcat (106627930).
(2) 4-Methyl-2-oxopentanoate + Enzyme N6-(lipoyl)lysine => [Dihydrolipoyllysine-residue (2-methylpropanoyl)transferase] S-(3-methylbutanoyl)dihydrolipoyllysine. 4-Methyl-2-oxopentanoate + Thiamin diphosphate <=> 3-Methyl-1-hydroxybutyl-ThPP + CO2 (R07601, EC 1.2.4.4). Catalysed by 2-oxoisovalerate dehydrogenase E1 component subunit alpha: BckdhA (106615975); 2-oxoisovalerate dehydrogenase E1 component subunit beta: BckdhB (106617540). Then: 3-Methyl-1-hydroxybutyl-ThPP + Enzyme N6-(lipoyl)lysine <=> [Dihydrolipoyllysine-residue (2-methylpropanoyl)transferase] S-(3-methylbutanoyl)dihydrolipoyllysine + Thiamin diphosphate (R07602, EC 1.2.4.4). Catalysed by 2-oxoisovalerate dehydrogenase E1 component subunit alpha: BckdhA; 2-oxoisovalerate dehydrogenase E1 component subunit beta: BckdhB.
(3) [Dihydrolipoyllysine-residue (2-methylpropanoyl)transferase] S-(3-methylbutanoyl)dihydrolipoyllysine <=> 3-Methylbutanoyl-CoA + Enzyme N6-(dihydrolipoyl)lysine. 3-Methylbutanoyl-CoA + Enzyme N6-(dihydrolipoyl)lysine <=> CoA + [Dihydrolipoyllysine-residue (2-methylpropanoyl)transferase] S-(3-methylbutanoyl)dihydrolipoyllysine (R04097, EC 2.3.1.168). Catalysed by 2-oxoisovalerate dehydrogenase E2 component (dihydrolipoyl transacylase): Dbct (106614235).
(4) Enzyme N6-(dihydrolipoyl)lysine <=> Enzyme N6-(lipoyl)lysine. Reaction R07618 (106616341), as in step 6 of module M00009.
(5) From the product of step 3: 3-Methylbutanoyl-CoA <=> 3-Methylcrotonyl-CoA. 3-Methylbutanoyl-CoA + FAD <=> 3-Methylcrotonyl-CoA + FADH2 (R04095, EC 1.3.8.4, 1.3.8.7). Catalysed by acyl-CoA dehydrogenase: Mcad; isovaleryl-CoA dehydrogenase: 106616577.
(6) 3-Methylcrotonyl-CoA <=> 3-Methylglutaconyl-CoA. ATP + 3-Methylcrotonyl-CoA + HCO3- <=> ADP + Orthophosphate + 3-Methylglutaconyl-CoA (R04138, EC 6.4.1.4). Catalysed by 3-methylcrotonyl-CoA carboxylase alpha subunit: Mccc1 (106614318); 3-methylcrotonyl-CoA carboxylase beta subunit: Mccc2 (106627862).
(7) 3-Methylglutaconyl-CoA <=> (S)-3-Hydroxy-3-methylglutaryl-CoA. (S)-3-Hydroxy-3-methylglutaryl-CoA <=> 3-Methylglutaconyl-CoA + H2O (R02085, EC 4.2.1.18). Catalysed by methylglutaconyl-CoA hydratase: 106617873.
(8) (S)-3-Hydroxy-3-methylglutaryl-CoA <=> Acetoacetate. (S)-3-Hydroxy-3-methylglutaryl-CoA <=> Acetyl-CoA + Acetoacetate (R01360, EC 4.1.3.4). Catalysed by hydroxymethylglutaryl-CoA lyase: Hmgcl (106617453).

## Gluconeogenesis, oxaloacetate => fructose-6P (module M00003, complete in this genome)
(1) Oxaloacetate <=> Phosphoenolpyruvate. GTP + Oxaloacetate <=> GDP + Phosphoenolpyruvate + CO2 (R00431, EC 4.1.1.32). Catalysed by phosphoenolpyruvate carboxykinase (GTP): 106620801. Alternatively: ITP + Oxaloacetate <=> IDP + Phosphoenolpyruvate + CO2 (R00726, EC 4.1.1.32). Catalysed by phosphoenolpyruvate carboxykinase (GTP): 106620801.
(2) Phosphoenolpyruvate <=> 2-Phospho-D-glycerate. Reaction R00658 (106616752, 106625102), as in step 9 of module M00001.
(3) 2-Phospho-D-glycerate <=> 3-Phospho-D-glycerate. Reaction R01518 (Pglym78, 106618786, 106618966), as in step 8 of module M00001.
(4) 3-Phospho-D-glycerate <=> 3-Phospho-D-glyceroyl phosphate. Reaction R01512 (Pgk), as in step 7 of module M00001.
(5) 3-Phospho-D-glyceroyl phosphate <=> D-Glyceraldehyde 3-phosphate. Reaction R01061 (Gapdh2, 106617017, 106620310), as in step 6 of module M00001.
(6) D-Glyceraldehyde 3-phosphate <=> Glycerone phosphate. Reaction R01015 (Tpi), as in step 5 of module M00001.
(7) Glycerone phosphate + D-Glyceraldehyde 3-phosphate <=> D-Fructose 1,6-bisphosphate. Reaction R01068 (Ald1, 106616200, 106625110), as in step 4 of module M00001.
(8) D-Fructose 1,6-bisphosphate <=> D-Fructose 6-phosphate. D-Fructose 1,6-bisphosphate + H2O <=> D-Fructose 6-phosphate + Orthophosphate (R00762, EC 3.1.3.11). Catalysed by fructose-1,6-bisphosphatase I: fbp (106617923).

## Glucuronate pathway (uronate pathway) (module M00014, complete in this genome)
(1) UDP-glucose <=> UDP-glucuronate. UDP-glucose + H2O + 2 NAD+ <=> UDP-glucuronate + 2 NADH + 2 H+ (R00286, EC 1.1.1.22). Catalysed by UDPglucose 6-dehydrogenase: sgl (106620689).
(2) UDP-glucuronate <=> beta-D-Glucuronoside. UDP-glucuronate + ROH <=> UDP + beta-D-Glucuronoside (R01383, EC 2.4.1.17). Catalysed by glucuronosyltransferase: Ugt317A1 (106614487), 106616190, 106616191, 106616199, Ugt316A1 (106616285), Ugt36A1 (106617669), 106620162, 106623376, 106623379, 106626153, 106627558, 106627564, 106627569.
(3) beta-D-Glucuronoside <=> D-Glucuronate. H2O + beta-D-Glucuronoside <=> D-Glucuronate + Alcohol (R01478, EC 3.2.1.31). Catalysed by beta-glucuronidase: 106623562, 106624284.
(4) D-Glucuronate <=> L-Gulonate. L-Gulonate + NADP+ <=> D-Glucuronate + NADPH + H+ (R01481, EC 1.1.1.2). Catalysed by alcohol dehydrogenase (NADP+): 106616049.
(5) L-Gulonate <=> 3-Dehydro-L-gulonate. L-Gulonate + NAD+ <=> 3-Dehydro-L-gulonate + NADH + H+ (R02640, EC 1.1.1.45). Catalysed by L-gulonate 3-dehydrogenase: Had1 (106622355), Had2 (106626802).
(6) 3-Dehydro-L-gulonate <=> L-Xylulose. 3-Dehydro-L-gulonate <=> L-Xylulose + CO2 (R01905, EC 4.1.1.34). Catalysed by dehydro-L-gulonate decarboxylase: 106621775.
(7) L-Xylulose <=> Xylitol. Xylitol + NADP+ <=> L-Xylulose + NADPH + H+ (R01904, EC 1.1.1.10). Catalysed by L-xylulose reductase: 106614672.
(8) Xylitol <=> D-Xylulose. Xylitol + NAD+ <=> D-Xylulose + NADH + H+ (R01896, EC 1.1.1.14). Catalysed by L-iditol 2-dehydrogenase: 106621623, 106621624.
(9) D-Xylulose <=> D-Xylulose 5-phosphate. ATP + D-Xylulose <=> ADP + D-Xylulose 5-phosphate (R01639, EC 2.7.1.17). Catalysed by xylulokinase: 106623315.

## Adenine ribonucleotide degradation, AMP => Urate (module M00958, complete in this genome)
(1) AMP <=> IMP. AMP + H2O <=> IMP + Ammonia (R00181, EC 3.5.4.6). Catalysed by AMP deaminase: AMPdeam (106626223).
(2) IMP <=> Inosine. IMP + H2O <=> Inosine + Orthophosphate (R01126, EC 3.1.3.5). Catalysed by 5'-nucleotidase: Nt5b (106620612), 106621390; 5'-nucleotidase: 106618683.
(3) From the substrate of step 1: AMP <=> Adenosine. AMP + H2O <=> Adenosine + Orthophosphate (R00183, EC 3.1.3.5). Catalysed by 5'-nucleotidase: Nt5b, 106621390; 5'-nucleotidase: 106618683.
(4) Adenosine <=> Inosine. Adenosine + H2O <=> Inosine + Ammonia (R01560, EC 3.5.4.4). Catalysed by adenosine deaminase CECR1: Adgf-C (106617362), Adgf-D (106617365), 106617380, 106621638.
(5) Inosine <=> Hypoxanthine. Inosine + Orthophosphate <=> Hypoxanthine + alpha-D-Ribose 1-phosphate (R01863, EC 2.4.2.1). Catalysed by purine-nucleoside phosphorylase: 106627402, 106627468.
(6) Hypoxanthine <=> Xanthine. Hypoxanthine + NAD+ + H2O <=> Xanthine + NADH + H+ (R01768, EC 1.17.1.4). Catalysed by xanthine dehydrogenase/oxidase: 106616535, ry (106619481), 106623490, 106623495. Alternatively: Hypoxanthine + Oxygen + H2O <=> Xanthine + Hydrogen peroxide (R01769, EC 1.17.3.2). Catalysed by xanthine dehydrogenase/oxidase: 106616535, ry, 106623490, 106623495.
(7) Xanthine <=> Urate. Xanthine + NAD+ + H2O <=> Urate + NADH + H+ (R02103, EC 1.17.1.4). Catalysed by xanthine dehydrogenase/oxidase: 106616535, ry, 106623490, 106623495. Alternatively: Xanthine + H2O + Oxygen <=> Urate + Hydrogen peroxide (R02107, EC 1.17.3.2). Catalysed by xanthine dehydrogenase/oxidase: 106616535, ry, 106623490, 106623495.

## Deoxyribonucleotide biosynthesis, ADP/GDP/CDP/UDP => dATP/dGTP/dCTP/dUTP (module M00053, complete in this genome)
(1) ADP <=> dADP. dADP + Thioredoxin disulfide + H2O <=> Thioredoxin + ADP (R02017, EC 1.17.4.1). Catalysed by ribonucleoside-diphosphate reductase subunit M1: RnrL (106627109); ribonucleoside-diphosphate reductase subunit M2: RnrS (106627459).
(2) dADP <=> dATP. ATP + dADP <=> ADP + dATP (R01137, EC 2.7.4.6). Catalysed by nucleoside-diphosphate kinase: nmdyn-D6 (106616709), awd (106619110), 106624741, nmdyn-D7 (106627785).
(3) New starting compound: GDP <=> dGDP. dGDP + Thioredoxin disulfide + H2O <=> GDP + Thioredoxin (R02019, EC 1.17.4.1). Catalysed by ribonucleoside-diphosphate reductase subunit M1: RnrL; ribonucleoside-diphosphate reductase subunit M2: RnrS.
(4) dGDP <=> dGTP. ATP + dGDP <=> ADP + dGTP (R01857, EC 2.7.4.6). Catalysed by nucleoside-diphosphate kinase: nmdyn-D6, awd, 106624741, nmdyn-D7.
(5) New starting compound: CDP <=> dCDP. dCDP + Thioredoxin disulfide + H2O <=> Thioredoxin + CDP (R02024, EC 1.17.4.1). Catalysed by ribonucleoside-diphosphate reductase subunit M1: RnrL; ribonucleoside-diphosphate reductase subunit M2: RnrS.
(6) dCDP <=> dCTP. ATP + dCDP <=> ADP + dCTP (R02326, EC 2.7.4.6). Catalysed by nucleoside-diphosphate kinase: nmdyn-D6, awd, 106624741, nmdyn-D7.
(7) New starting compound: UDP <=> dUDP. dUDP + Thioredoxin disulfide + H2O <=> Thioredoxin + UDP (R02018, EC 1.17.4.1). Catalysed by ribonucleoside-diphosphate reductase subunit M1: RnrL; ribonucleoside-diphosphate reductase subunit M2: RnrS.
(8) dUDP <=> dUTP. ATP + dUDP <=> ADP + dUTP (R02331, EC 2.7.4.6). Catalysed by nucleoside-diphosphate kinase: nmdyn-D6, awd, 106624741, nmdyn-D7.

## Heme biosynthesis, animals and fungi, glycine => heme (module M00868, complete in this genome)
(1) Glycine <=> 5-Aminolevulinate. Succinyl-CoA + Glycine <=> 5-Aminolevulinate + CoA + CO2 (R00830, EC 2.3.1.37). Catalysed by 5-aminolevulinate synthase: Alas (106626754).
(2) 5-Aminolevulinate <=> Porphobilinogen. 2 5-Aminolevulinate <=> Porphobilinogen + 2 H2O (R00036, EC 4.2.1.24). Catalysed by porphobilinogen synthase: Pbgs (106617589).
(3) Porphobilinogen <=> Hydroxymethylbilane. 4 Porphobilinogen + H2O <=> Hydroxymethylbilane + 4 Ammonia (R00084, EC 2.5.1.61). Catalysed by hydroxymethylbilane synthase: Hmbs (106622608).
(4) Hydroxymethylbilane <=> Uroporphyrinogen III. Hydroxymethylbilane <=> Uroporphyrinogen III + H2O (R03165, EC 4.2.1.75). Catalysed by uroporphyrinogen-III synthase: Uros1 (106627034).
(5) Uroporphyrinogen III <=> Coproporphyrinogen III. Uroporphyrinogen III <=> Coproporphyrinogen III + 4 CO2 (R03197, EC 4.1.1.37). Catalysed by uroporphyrinogen decarboxylase: Urod (106626811).
(6) Coproporphyrinogen III <=> Protoporphyrinogen IX. Coproporphyrinogen III + Oxygen <=> Protoporphyrinogen IX + 2 CO2 + 2 H2O (R03220, EC 1.3.3.3). Catalysed by coproporphyrinogen III oxidase: Coprox (106617424).
(7) Protoporphyrinogen IX <=> Protoporphyrin. Protoporphyrinogen IX + 3 Oxygen <=> Protoporphyrin + 3 Hydrogen peroxide (R03222, EC 1.3.3.4). Catalysed by protoporphyrinogen/coproporphyrinogen III oxidase: Ppox (106625222).
(8) Protoporphyrin <=> Heme. Protoporphyrin + Fe2+ <=> Heme + 2 H+ (R00310, EC 4.98.1.1). Catalysed by protoporphyrin/coproporphyrin ferrochelatase: FeCH (106614546).

## Ubiquinone biosynthesis, eukaryotes, 4-hydroxybenzoate + polyprenyl-PP => ubiquinone (module M00128, complete in this genome)
(1) 4-Hydroxybenzoate + all-trans-Polyprenyl diphosphate <=> 4-Hydroxy-3-polyprenylbenzoate. all-trans-Polyprenyl diphosphate + 4-Hydroxybenzoate <=> 4-Hydroxy-3-polyprenylbenzoate + Diphosphate (R05000, EC 2.5.1.39). Catalysed by 4-hydroxybenzoate polyprenyltransferase: Coq2 (106617793).
(2) 4-Hydroxy-3-polyprenylbenzoate <=> 3,4-Dihydroxy-5-polyprenylbenzoate. 4-Hydroxy-3-polyprenylbenzoate + 2 Reduced [2Fe-2S] ferredoxin + Oxygen + 2 H+ <=> 3,4-Dihydroxy-5-polyprenylbenzoate + 2 Oxidized [2Fe-2S] ferredoxin + H2O (R08770, EC 1.14.15.45). Catalysed by 4-hydroxy-3-polyprenylbenzoate 5-hydroxylase / 2-methoxy-6-polyprenylphenol 4-hydroxylase: Coq6 (106627610).
(3) 3,4-Dihydroxy-5-polyprenylbenzoate <=> 3-Methoxy-4-hydroxy-5-polyprenylbenzoate. 3,4-Dihydroxy-5-polyprenylbenzoate + S-Adenosyl-L-methionine <=> 3-Methoxy-4-hydroxy-5-polyprenylbenzoate + S-Adenosyl-L-homocysteine (R08771, EC 2.1.1.114). Catalysed by polyprenyldihydroxybenzoate methyltransferase / 3-demethylubiquinol 3-O-methyltransferase: 106615267, 138856396.
(4) 3-Methoxy-4-hydroxy-5-polyprenylbenzoate <=> 2-Polyprenyl-6-methoxyphenol. 3-Methoxy-4-hydroxy-5-polyprenylbenzoate <=> 2-Polyprenyl-6-methoxyphenol + CO2 (R08772, EC 4.1.1.130). Catalysed by 4-hydroxy-3-methoxy-5-polyprenylbenzoate decarboxylase: Coq4 (106625533).
(5) 2-Polyprenyl-6-methoxyphenol <=> 2-Methoxy-6-all-trans-polyprenyl-1,4-benzoquinol. 2-Polyprenyl-6-methoxyphenol + 2 Reduced [2Fe-2S] ferredoxin + Oxygen + 2 H+ <=> 2-Methoxy-6-all-trans-polyprenyl-1,4-benzoquinol + 2 Oxidized [2Fe-2S] ferredoxin + H2O (R13426, EC 1.14.15.46). Catalysed by 4-hydroxy-3-polyprenylbenzoate 5-hydroxylase / 2-methoxy-6-polyprenylphenol 4-hydroxylase: Coq6.
(6) 2-Methoxy-6-all-trans-polyprenyl-1,4-benzoquinol <=> 5-Methoxy-2-methyl-3-(all-trans-polyprenyl)benzene-1,4-diol. S-Adenosyl-L-methionine + 2-Methoxy-6-all-trans-polyprenyl-1,4-benzoquinol <=> S-Adenosyl-L-homocysteine + 5-Methoxy-2-methyl-3-(all-trans-polyprenyl)benzene-1,4-diol (R09737, EC 2.1.1.201). Catalysed by 2-methoxy-6-polyprenyl-1,4-benzoquinol methylase: Coq5 (106619449).
(7) 5-Methoxy-2-methyl-3-(all-trans-polyprenyl)benzene-1,4-diol => 2-Polyprenyl-3-methyl-6-methoxy-1,4-benzoquinone. Reaction R13456. No gene is listed for this step.
(8) 2-Polyprenyl-3-methyl-6-methoxy-1,4-benzoquinone <=> 2-Polyprenyl-3-methyl-5-hydroxy-6-methoxy-1,4-benzoquinone. 2-Polyprenyl-3-methyl-6-methoxy-1,4-benzoquinone + NADH + Oxygen <=> 2-Polyprenyl-3-methyl-5-hydroxy-6-methoxy-1,4-benzoquinone + NAD+ + H2O (R13408, EC 1.14.13.253). Catalysed by 3-demethoxyubiquinone 3-hydroxylase (NADH): Coq7 (106626614).
(9) 2-Polyprenyl-3-methyl-5-hydroxy-6-methoxy-1,4-benzoquinone <=> Ubiquinone. 2-Polyprenyl-3-methyl-5-hydroxy-6-methoxy-1,4-benzoquinone + S-Adenosyl-L-methionine <=> Ubiquinone + S-Adenosyl-L-homocysteine (R08781, EC 2.1.1.64). Catalysed by polyprenyldihydroxybenzoate methyltransferase / 3-demethylubiquinol 3-O-methyltransferase: 106615267, 138856396.

## C5 isoprenoid biosynthesis, mevalonate pathway (module M00095, complete in this genome)
(1) Acetyl-CoA <=> Acetoacetyl-CoA. Reaction R00238 (106616184, Acat2, Acat1, yip2, Mtpbeta), as in step 28 of module M00087.
(2) Acetoacetyl-CoA + Acetyl-CoA <=> (S)-3-Hydroxy-3-methylglutaryl-CoA. (S)-3-Hydroxy-3-methylglutaryl-CoA + CoA <=> Acetyl-CoA + H2O + Acetoacetyl-CoA (R01978, EC 2.3.3.10). Catalysed by hydroxymethylglutaryl-CoA synthase: Hmgs (106627337).
(3) (S)-3-Hydroxy-3-methylglutaryl-CoA <=> (R)-Mevalonate. (R)-Mevalonate + CoA + 2 NADP+ <=> (S)-3-Hydroxy-3-methylglutaryl-CoA + 2 NADPH + 2 H+ (R02082, EC 1.1.1.34). Catalysed by hydroxymethylglutaryl-CoA reductase (NADPH): Hmgcr (106624299).
(4) (R)-Mevalonate <=> (R)-5-Phosphomevalonate. ATP + (R)-Mevalonate <=> ADP + (R)-5-Phosphomevalonate (R02245, EC 2.7.1.36). Catalysed by mevalonate kinase: Mvk (106625063).
(5) (R)-5-Phosphomevalonate <=> (R)-5-Diphosphomevalonate. ATP + (R)-5-Phosphomevalonate <=> ADP + (R)-5-Diphosphomevalonate (R03245, EC 2.7.4.2). Catalysed by phosphomevalonate kinase: Pmvk (106626814).
(6) (R)-5-Diphosphomevalonate <=> Isopentenyl diphosphate. ATP + (R)-5-Diphosphomevalonate <=> ADP + Orthophosphate + Isopentenyl diphosphate + CO2 (R01121, EC 4.1.1.33). Catalysed by diphosphomevalonate decarboxylase: Mvd (106624029).
(7) Isopentenyl diphosphate <=> Dimethylallyl diphosphate (R01123, EC 5.3.3.2). Catalysed by isopentenyl-diphosphate Delta-isomerase: Idi (106617244).

## Pyrimidine degradation, uracil => beta-alanine, thymine => 3-aminoisobutanoate (module M00046, complete in this genome)
(1) Uracil <=> 5,6-Dihydrouracil. 5,6-Dihydrouracil + NADP+ <=> Uracil + NADPH + H+ (R00978, EC 1.3.1.2). Catalysed by dihydropyrimidine dehydrogenase (NADP+): 106615762, su(r) (106615819).
(2) 5,6-Dihydrouracil <=> 3-Ureidopropionate. 5,6-Dihydrouracil + H2O <=> 3-Ureidopropionate (R02269, EC 3.5.2.2). Catalysed by dihydropyrimidinase: CRMP (106618257).
(3) 3-Ureidopropionate <=> beta-Alanine. 3-Ureidopropionate + H2O <=> beta-Alanine + CO2 + Ammonia (R00905, EC 3.5.1.6). Catalysed by beta-ureidopropionase: pyd3 (106624241).
(4) New starting compound: Thymine <=> (R)-5,6-Dihydrothymine. (R)-5,6-Dihydrothymine + NADP+ <=> Thymine + NADPH + H+ (R01415, EC 1.3.1.2). Catalysed by dihydropyrimidine dehydrogenase (NADP+): 106615762, su(r).
(5) (R)-5,6-Dihydrothymine <=> (R)-3-Ureidoisobutyrate. (R)-5,6-Dihydrothymine + H2O <=> (R)-3-Ureidoisobutyrate (R03055, EC 3.5.2.2). Catalysed by dihydropyrimidinase: CRMP.
(6) (R)-3-Ureidoisobutyrate <=> (R)-3-Amino-2-methylpropanoate. (R)-3-Ureidoisobutyrate + H2O <=> (R)-3-Amino-2-methylpropanoate + CO2 + Ammonia (R04666, EC 3.5.1.6). Catalysed by beta-ureidopropionase: pyd3.

## Malonate semialdehyde pathway, propanoyl-CoA => acetyl-CoA (module M00013, complete in this genome)
(1) Propanoyl-CoA <=> Propenoyl-CoA. Electron-transferring flavoprotein + Propanoyl-CoA <=> Reduced electron-transferring flavoprotein + Propenoyl-CoA (R04432, EC 1.3.8.1). Catalysed by butyryl-CoA dehydrogenase: Arc42.
(2) Propenoyl-CoA <=> 3-Hydroxypropionyl-CoA. 3-Hydroxypropionyl-CoA <=> Propenoyl-CoA + H2O (R03045, EC 4.2.1.17). Catalysed by enoyl-CoA hydratase: Echs1; enoyl-CoA hydratase / long-chain 3-hydroxyacyl-CoA dehydrogenase: Mtpalpha.
(3) 3-Hydroxypropionyl-CoA <=> 3-Hydroxypropanoate. 3-Hydroxypropanoate + CoA <=> 3-Hydroxypropionyl-CoA + H2O (R03158, EC 3.1.2.4). Catalysed by 3-hydroxyisobutyryl-CoA hydrolase: Hibch (106622882).
(4) 3-Hydroxypropanoate <=> 3-Oxopropanoate. 3-Hydroxypropanoate + NAD+ <=> 3-Oxopropanoate + NADH + H+ (R01608, EC 1.1.1.59). Catalysed by 3-hydroxyisobutyrate/3-hydroxypropionate dehydrogenase: 106627239.
(5) 3-Oxopropanoate <=> Acetyl-CoA. 3-Oxopropanoate + CoA + NAD+ <=> Acetyl-CoA + CO2 + NADH + H+ (R00705, EC 1.2.1.18, 1.2.1.27). Catalysed by malonate-semialdehyde dehydrogenase (acetylating) / methylmalonate-semialdehyde dehydrogenase: 106617196. Alternatively: 3-Oxopropanoate + CoA + NADP+ <=> Acetyl-CoA + CO2 + NADPH + H+ (R00706, EC 1.2.1.18). Catalysed by malonate-semialdehyde dehydrogenase (acetylating) / methylmalonate-semialdehyde dehydrogenase: 106617196.

## Tetrahydrobiopterin biosynthesis, GTP => BH4 (module M00842, complete in this genome)
(1) GTP <=> Formamidopyrimidine nucleoside triphosphate. GTP + H2O <=> Formamidopyrimidine nucleoside triphosphate (R00428, EC 3.5.4.16). Catalysed by GTP cyclohydrolase IA: Pu (106618304).
(2) Formamidopyrimidine nucleoside triphosphate <=> 2,5-Diaminopyrimidine nucleoside triphosphate. Formamidopyrimidine nucleoside triphosphate + H2O <=> 2,5-Diaminopyrimidine nucleoside triphosphate + Formate (R05046, EC 3.5.4.16). Catalysed by GTP cyclohydrolase IA: Pu.
(3) 2,5-Diaminopyrimidine nucleoside triphosphate <=> 2,5-Diamino-6-(5'-triphosphoryl-3',4'-trihydroxy-2'-oxopentyl)-amino-4-oxopyrimidine (R05048, EC 3.5.4.16). Catalysed by GTP cyclohydrolase IA: Pu.
(4) 2,5-Diamino-6-(5'-triphosphoryl-3',4'-trihydroxy-2'-oxopentyl)-amino-4-oxopyrimidine <=> 7,8-Dihydroneopterin 3'-triphosphate. 7,8-Dihydroneopterin 3'-triphosphate + H2O <=> 2,5-Diamino-6-(5'-triphosphoryl-3',4'-trihydroxy-2'-oxopentyl)-amino-4-oxopyrimidine (R04639, EC 3.5.4.16). Catalysed by GTP cyclohydrolase IA: Pu.
(5) 7,8-Dihydroneopterin 3'-triphosphate <=> 6-Pyruvoyltetrahydropterin. 7,8-Dihydroneopterin 3'-triphosphate <=> 6-Pyruvoyltetrahydropterin + Triphosphate (R04286, EC 4.2.3.12). Catalysed by 6-pyruvoyltetrahydropterin/6-carboxytetrahydropterin synthase: pr (106616778).
(6) 6-Pyruvoyltetrahydropterin <=> Tetrahydrobiopterin. Tetrahydrobiopterin + 2 NADP+ <=> 6-Pyruvoyltetrahydropterin + 2 NADPH + 2 H+ (R08208, EC 1.1.1.153). Catalysed by sepiapterin reductase: Sptr (106623747), 106625735.

## Pyrimidine deoxyribonucleotide biosynthesis, UDP => dTTP (module M00938, complete in this genome)
(1) UDP <=> dUDP. Reaction R02018 (RnrL, RnrS), as in step 7 of module M00053.
(2) dUDP <=> dUTP. Reaction R02331 (nmdyn-D6, awd, 106624741, nmdyn-D7), as in step 8 of module M00053.
(3) dUTP <=> dUMP. dUTP + H2O <=> dUMP + Diphosphate (R02100, EC 3.6.1.23). Catalysed by dUTP diphosphatase: dUTPase (106623923).
(4) dUMP <=> dTMP. dUMP + 5,10-Methylenetetrahydrofolate <=> Dihydrofolate + dTMP (R02101, EC 2.1.1.45). Catalysed by thymidylate synthase: Ts (106614687).
(5) dTMP <=> dTDP. ATP + dTMP <=> ADP + dTDP (R02094, EC 2.7.4.9). Catalysed by dTMP kinase: 106627242.
(6) dTDP <=> dTTP. ATP + dTDP <=> ADP + dTTP (R02093, EC 2.7.4.6). Catalysed by nucleoside-diphosphate kinase: nmdyn-D6, awd, 106624741, nmdyn-D7.

## Guanine ribonucleotide biosynthesis, IMP => GDP,GTP (module M00050, complete in this genome)
(1) IMP <=> Xanthosine 5'-phosphate. IMP + NAD+ + H2O <=> Xanthosine 5'-phosphate + NADH + H+ (R01130, EC 1.1.1.205). Catalysed by IMP dehydrogenase: ras (106616834).
(2) Xanthosine 5'-phosphate <=> GMP. ATP + Xanthosine 5'-phosphate + Ammonia <=> AMP + Diphosphate + GMP (R01230, EC 6.3.5.2). Catalysed by GMP synthase (glutamine-hydrolysing): bur (106622434). Alternatively: ATP + Xanthosine 5'-phosphate + L-Glutamine + H2O <=> AMP + Diphosphate + GMP + L-Glutamate (R01231, EC 6.3.5.2). Catalysed by GMP synthase (glutamine-hydrolysing): bur.
(3) GMP <=> GDP. ATP + GMP <=> ADP + GDP (R00332, EC 2.7.4.8). Catalysed by guanylate kinase: 106615438.
(4) GDP <=> GTP. ATP + GDP <=> ADP + GTP (R00330, EC 2.7.4.6). Catalysed by nucleoside-diphosphate kinase: nmdyn-D6, awd, 106624741, nmdyn-D7.

## Pyrimidine ribonucleotide biosynthesis, UMP => UDP/UTP,CDP/CTP (module M00052, complete in this genome)
(1) UMP <=> UDP. ATP + UMP <=> ADP + UDP (R00158, EC 2.7.4.14). Catalysed by UMP-CMP kinase: Cmpk (106618349).
(2) UDP <=> UTP. ATP + UDP <=> ADP + UTP (R00156, EC 2.7.4.6). Catalysed by nucleoside-diphosphate kinase: nmdyn-D6, awd, 106624741, nmdyn-D7.
(3) UTP <=> CTP. ATP + UTP + Ammonia <=> ADP + Orthophosphate + CTP (R00571, EC 6.3.4.2). Catalysed by CTP synthase: Ctps (106619932). Alternatively: ATP + UTP + L-Glutamine + H2O <=> ADP + Orthophosphate + CTP + L-Glutamate (R00573, EC 6.3.4.2). Catalysed by CTP synthase: Ctps.
(4) CTP <=> CDP. ATP + CDP <=> ADP + CTP (R00570, EC 2.7.4.6). Catalysed by nucleoside-diphosphate kinase: nmdyn-D6, awd, 106624741, nmdyn-D7.

## C1-unit interconversion, eukaryotes (module M00141, complete in this genome)
(1) Tetrahydrofolate <=> 5,10-Methylenetetrahydrofolate. 5,10-Methylenetetrahydrofolate + Glycine + H2O <=> Tetrahydrofolate + L-Serine (R00945, EC 2.1.2.1). Catalysed by glycine hydroxymethyltransferase: Shmt (106623780).
(2) 5,10-Methylenetetrahydrofolate <=> 5,10-Methenyltetrahydrofolate. 5,10-Methylenetetrahydrofolate + NADP+ <=> 5,10-Methenyltetrahydrofolate + NADPH (R01220, EC 1.5.1.5). Catalysed by methylenetetrahydrofolate dehydrogenase (NADP+) / methenyltetrahydrofolate cyclohydrolase / formyltetrahydrofolate synthetase: pug (106622932). Alternatively: 5,10-Methylenetetrahydrofolate + NAD+ <=> 5,10-Methenyltetrahydrofolate + NADH (R01218, EC 1.5.1.15). Catalysed by methylenetetrahydrofolate dehydrogenase(NAD+) / 5,10-methenyltetrahydrofolate cyclohydrolase: Nmdmc (106621653).
(3) 5,10-Methenyltetrahydrofolate <=> 10-Formyltetrahydrofolate. 5,10-Methenyltetrahydrofolate + H2O <=> 10-Formyltetrahydrofolate + H+ (R01655, EC 3.5.4.9). Catalysed by methylenetetrahydrofolate dehydrogenase (NADP+) / methenyltetrahydrofolate cyclohydrolase / formyltetrahydrofolate synthetase: pug; methylenetetrahydrofolate dehydrogenase(NAD+) / 5,10-methenyltetrahydrofolate cyclohydrolase: Nmdmc.
(4) 10-Formyltetrahydrofolate <=> Tetrahydrofolate. Tetrahydrofolate + Formate + ATP <=> ADP + Orthophosphate + 10-Formyltetrahydrofolate (R00943, EC 6.3.4.3). Catalysed by methylenetetrahydrofolate dehydrogenase (NADP+) / methenyltetrahydrofolate cyclohydrolase / formyltetrahydrofolate synthetase: pug.

## Tyrosine degradation, tyrosine => homogentisate (module M00044, complete in this genome)
(1) L-Tyrosine <=> 3-(4-Hydroxyphenyl)pyruvate. L-Tyrosine + 2-Oxoglutarate <=> 3-(4-Hydroxyphenyl)pyruvate + L-Glutamate (R00734, EC 2.6.1.1, 2.6.1.5). Catalysed by tyrosine aminotransferase: Tat; aspartate aminotransferase, cytoplasmic: Got1 (106620392); aspartate aminotransferase, mitochondrial: 106617101, 106617105.
(2) 3-(4-Hydroxyphenyl)pyruvate <=> Homogentisate. 3-(4-Hydroxyphenyl)pyruvate + Oxygen <=> Homogentisate + CO2 (R02521, EC 1.13.11.27). Catalysed by 4-hydroxyphenylpyruvate dioxygenase: Hpd (106621541).
(3) Homogentisate <=> 4-Maleylacetoacetate. Homogentisate + Oxygen <=> 4-Maleylacetoacetate (R02519, EC 1.13.11.5). Catalysed by homogentisate 1,2-dioxygenase: hgo (106621681).
(4) 4-Maleylacetoacetate <=> 4-Fumarylacetoacetate (R03181, EC 5.2.1.2). Catalysed by maleylacetoacetate isomerase: 106615171, 138855647.
(5) 4-Fumarylacetoacetate <=> Acetoacetate + Fumarate. Acetoacetate + Fumarate <=> 4-Fumarylacetoacetate + H2O (R01364, EC 3.7.1.2). Catalysed by fumarylacetoacetase: Faa (106616595).

## Coenzyme A biosynthesis, pantothenate => CoA (module M00120, complete in this genome)
(1) Pantothenate <=> D-4'-Phosphopantothenate. ATP + Pantothenate <=> ADP + D-4'-Phosphopantothenate (R03018, EC 2.7.1.33). Catalysed by type II pantothenate kinase: 106617108, fbl (106619508).
(2) D-4'-Phosphopantothenate <=> (R)-4'-Phosphopantothenoyl-L-cysteine. ATP + D-4'-Phosphopantothenate + L-Cysteine <=> AMP + Diphosphate + (R)-4'-Phosphopantothenoyl-L-cysteine (R04230, EC 6.3.2.51). Catalysed by phosphopantothenate---cysteine ligase (ATP): Ppcs (106622346).
(3) (R)-4'-Phosphopantothenoyl-L-cysteine <=> Pantetheine 4'-phosphate. (R)-4'-Phosphopantothenoyl-L-cysteine <=> Pantetheine 4'-phosphate + CO2 (R03269, EC 4.1.1.36). Catalysed by phosphopantothenoylcysteine decarboxylase: Ppcdc (106618736).
(4) Pantetheine 4'-phosphate <=> Dephospho-CoA. ATP + Pantetheine 4'-phosphate <=> Diphosphate + Dephospho-CoA (R03035, EC 2.7.7.3). Catalysed by phosphopantetheine adenylyltransferase / dephospho-CoA kinase: Ppat-Dpck (106618490).
(5) Dephospho-CoA <=> CoA. ATP + Dephospho-CoA <=> ADP + CoA (R00130, EC 2.7.1.24). Catalysed by phosphopantetheine adenylyltransferase / dephospho-CoA kinase: Ppat-Dpck.

## Sphingosine biosynthesis (module M00099, complete in this genome)
(1) Palmitoyl-CoA <=> 3-Dehydrosphinganine. Palmitoyl-CoA + L-Serine <=> 3-Dehydrosphinganine + CoA + CO2 (R01281, EC 2.3.1.50). Catalysed by serine palmitoyltransferase: lace (106618030), Spt-I (106618311).
(2) 3-Dehydrosphinganine <=> Sphinganine. Sphinganine + NADP+ <=> 3-Dehydrosphinganine + NADPH + H+ (R02978, EC 1.1.1.102). Catalysed by 3-dehydrosphinganine reductase: Kdsr (106621455).
(3) Sphinganine <=> Dihydroceramide. Acyl-CoA + Sphinganine <=> CoA + Dihydroceramide (R06517, EC 2.3.1.291). Catalysed by sphingoid base N-palmitoyltransferase: schlank (106623226).
(4) Dihydroceramide <=> N-Acylsphingosine. Dihydroceramide + 2 Ferrocytochrome b5 + Oxygen + 2 H+ <=> N-Acylsphingosine + 2 Ferricytochrome b5 + 2 H2O (R06519, EC 1.14.19.17). Catalysed by sphingolipid 4-desaturase/C4-monooxygenase: ifc (106623531).
(5) N-Acylsphingosine <=> Sphingosine. N-Acylsphingosine + H2O <=> Fatty acid + Sphingosine (R01494, EC 3.5.1.23). Catalysed by alkaline ceramidase: bwa (106617906); neutral ceramidase: CDase (106625409).

## N-glycan precursor trimming (module M00073, complete in this genome)
(1) (Glc)3 (GlcNAc)2 (Man)9 (Asn)1 <=> (Glc)2 (GlcNAc)2 (Man)9 (Asn)1. H2O + G00009 <=> beta-D-Glucose + G00171 (R05979, EC 3.2.1.106). Catalysed by mannosyl-oligosaccharide glucosidase: GCS1 (106620448).
(2) (Glc)2 (GlcNAc)2 (Man)9 (Asn)1 <=> (Glc)1 (GlcNAc)2 (Man)9 (Asn)1. H2O + G00171 <=> D-Glucose + G00010 (R05980, EC 3.2.1.207). Catalysed by mannosyl-oligosaccharide alpha-1,3-glucosidase: GCS2alpha (106618375).
(3) (Glc)1 (GlcNAc)2 (Man)9 (Asn)1 <=> (GlcNAc)2 (Man)9 (Asn)1. H2O + G00010 <=> D-Glucose + G00011 (R05981, EC 3.2.1.207). Catalysed by mannosyl-oligosaccharide alpha-1,3-glucosidase: GCS2alpha.
(4) (GlcNAc)2 (Man)9 (Asn)1 <=> (GlcNAc)2 (Man)8 (Asn)1. H2O + G00011 <=> D-Mannose + G10694 (R06722, EC 3.2.1.209). Catalysed by endoplasmic reticulum Man9GlcNAc2 1,2-alpha-mannosidase: alpha-Man-Ib (106616058).
